Tryptophan metabolism in Slackia equolifaciens
Subsystem of 498718.3 (emmamglass/ProbioticsAndWomensHealth), a genome-scale metabolic model of Slackia equolifaciens. It holds 7 reactions and 8 genes.
The model file names no subsystems; reactions are grouped by the subsystem or pathway that their identifiers have in BiGG, VMH, KEGG or MetaCyc, so a group may be only a fragment of its pathway.
The model names genes by KEGG entries, such as dja:HY57_09320. These are probably homologs, not this organism's own genes.

1. 2-Aminomuconate Aminohydrolase (rxn02743_c), EC 3.5.99.5
   o-Aminomuconate + H2O → 4-Oxalocrotonate + NH3  (cytosol)
   Genes: dja:HY57_09320 or sufl:FIL70_14010

2. Indole Acetamide Hydrolase (rxn38702_c), EC 3.5.1.4
   Indole-3-acetamide + H2O → Indoleacetate + NH3  (cytosol)
   Genes: aeq:AEQU_1402 or lagg:B0E33_10030 or ele:Elen_2928 or vei:Veis_0353

3. Indole-3-acetaldehyde:NAD+ oxidoreductase (rxn31901_c), EC 1.2.1.3
   Indoleacetaldehyde + H2O + NAD ⇌ NADH + 2 H+ + Indoleacetate  (cytosol)
   Genes: caer:CSV91_00490

4. Arylformamidase (rxn34212_c), EC 3.5.1.9
   N-Formylkynurenine + H2O ⇌ L-Kynurenine + Formate + H+  (cytosol)
   Genes: smu:SMU_1172c

5. Aryl-formylamine amidohydrolase (rxn03362_c), EC 3.5.1.9
   5-Hydroxy-N-formylkynurenine + H2O ⇌ 5-Hydroxykynurenine + Formate + H+  (cytosol)
   Genes: smu:SMU_1172c

6. N-Formylanthranilate amidohydrolase (rxn00729_c), EC 3.5.1.9
   Formylanthranilate + H2O ⇌ Anthranilate + Formate + H+  (cytosol)
   Genes: smu:SMU_1172c

7. 5-Hydroxyindoleacetaldehyde:NAD+ oxidoreductase (rxn33432_c), EC 1.2.1.3
   5-Hydroxyindoleacetaldehyde + H2O + NAD ⇌ 5-Hydroxyindoleacetate + NADH + 2 H+  (cytosol)
   Genes: caer:CSV91_00490